Lactobacillus plantarum strain CIF17AN8 (Tjmoutinho/Lactobacillus): Glycerolipid metabolism
Organism: Lactiplantibacillus plantarum
3 reactions and 8 genes.
The model file names no subsystems; reactions are grouped by the subsystem or pathway that their identifiers have in BiGG, VMH, KEGG or MetaCyc, so a group may be only a fragment of its pathway.

reaction | equation | compartment | EC | gene rule | PMID
ATP:glycerol 3-phosphotransferase | ATP + Glycerol <-> ADP + H+ + Glycerol-3-phosphate | cytosol | 2.7.1.30 | 1590_._347_._peg_._1594 or 1590_._347_._peg_._609 | -
Glycerol:NAD+ oxidoreductase | NAD + Glycerol <-> NADH + H+ + D-Glyceraldehyde | cytosol | 1.1.1.-, 1.1.1.1, 1.1.1.21 | 1590_._347_._peg_._1338 or 1590_._347_._peg_._25 or 1590_._347_._peg_._2611 or 1590_._347_._peg_._651 or 1590_._347_._peg_._933 | -
propane-1,3-diol:NAD+ 1-oxidoreductase | NAD + 1,3-Propanediol <-> NADH + H+ + 3-Hydroxypropanal | cytosol | 1.1.1.202 | 1590_._347_._peg_._1336 or 1590_._347_._peg_._1336 | -